One subsystem of 1262883.0 (lanl/friendlyNets), a genome-scale metabolic model of Eubacterium sp. CAG:192: 8 reactions and 3 genes.
The model file names no subsystems; reactions are grouped by the subsystem or pathway that their identifiers have in BiGG, VMH, KEGG or MetaCyc, so a group may be only a fragment of its pathway.

- Dihydroneopterin ⇌ Glycolaldehyde + 6-hydroxymethyl dihydropterin in the cytosol. 2-amino-4-hydroxy-6-(D-erythro-1,2,3-trihydroxypropyl)-7,8-dihydropteridine glycolaldehyde-lyase (EC 4.1.2.25), encoded by CDB13045.1.
- ATP + 6-hydroxymethyl dihydropterin → AMP + H+ + 2-Amino-4-hydroxy-6-hydroxymethyl-7-8-dihydropteridinediphosphate in the cytosol. ATP:2-amino-4-hydroxy-6-hydroxymethyl-7,8-dihydropteridine 6'-pyrophosphotransferase (EC 2.7.6.3), encoded by CDB13045.1.
- ABEE + 2-Amino-4-hydroxy-6-hydroxymethyl-7-8-dihydropteridinediphosphate → PPi + H+ + Dihydropteroate in the cytosol. 2-amino-4-hydroxy-6-hydroxymethyl-7,8-dihydropteridine-diphosphate:4-aminobenzoate 2-amino-4-hydroxydihydropteridine-6-methenyltransferase (EC 2.5.1.15), encoded by CDB13044.1 or CDB13045.1.
- ABEE + 6-hydroxymethyl dihydropterin ⇌ H2O + Dihydropteroate in the cytosol. 2-amino-4-hydroxy-6-hydroxymethyl-7,8-dihydropteridine:4-aminobenzoate 2-amino-4-hydroxydihydropteridine-6-methenyltransferase (EC 2.5.1.15), encoded by CDB13044.1 or CDB13045.1.
- H2O + GTP → Formamidopyrimidine nucleoside triphosphate in the cytosol. GTP 8,9-hydrolase (EC 3.5.4.16), encoded by CDB13043.1.
- Formamidopyrimidine nucleoside triphosphate + H2O ⇌ 2,5-Diaminopyrimidine nucleoside triphosphate + Formate + H+ in the cytosol. formamidopyrimidine nucleoside triphosphate amidohydrolase (EC 3.5.4.16), encoded by CDB13043.1.
- 2,5-Diaminopyrimidine nucleoside triphosphate ⇌ 2,5-Diamino-6-(5'-triphosphoryl-3',4'-trihydroxy-2'-oxopentyl)- amino-4-oxopyrimidine in the cytosol. 2,5-Diaminopyrimidine nucleoside triphosphate mutase (EC 3.5.4.16), encoded by CDB13043.1.
- 2,5-Diamino-6-(5'-triphosphoryl-3',4'-trihydroxy-2'-oxopentyl)- amino-4-oxopyrimidine → 7,8-Dihydroneopterin 3'-triphosphate + H2O in the cytosol. 2-Amino-4-hydroxy-6-(erythro-1,2,3-trihydroxypropyl) dihydropteridine triphosphate hydrolase (EC 3.5.4.16), encoded by CDB13043.1.

Genes: CDB13044.1, CDB13045.1, CDB13043.1

Subsystem: Folate biosynthesis